One subsystem of blankName (saracardoso/Metabolic_Models), a genome-scale metabolic model of Homo sapiens: 14 reactions and 19 genes.

- crotonyl-CoA + H2O => (S)-3-hydroxybutyryl-CoA in the mitochondria. MAR03164 (EC 4.2.1.17), encoded by HADHA and EHHADH and ECHS1. PMID 1735445, 8012501, 8188243, 13295248. KEGG R03026; MetaNetX MNXR97883.
- (S)-3-hydroxybutyryl-CoA + NAD+ => acetoacetyl-CoA + H+ + NADH in the mitochondria. MAR03166 (EC 1.1.1.35, 1.1.1.211), encoded by HSD17B10 and HADHA and HADH. PMID 10231530, 10329704, 1651711, 1735445, 6773478, 7150615, 8188243, 8687463, 9553139, 8687463, 10231530. KEGG R01975; MetaNetX MNXR100541.
- acetoacetyl-CoA + CoA <=> 2 acetyl-CoA in the mitochondria. MAR03885 (EC 2.3.1.9), encoded by ACAT1. PMID 10064897, 10806397, 1121274, 11330060, 15733928, 1679347, 16927236, 17236799, 1735445, 1979337, 3194209, 6131897, 6378901, 7911016, 8241273, 3709573. Rhea 21039, 21036; KEGG R00238; MetaNetX MNXR95194.
- 2-amino-3-carboxymuconate semialdehyde => H+ + H2O + quinolinate in the cytosol. MAR04250, no gene assigned. KEGG R04293; MetaNetX MNXR103396.
- 3-hydroxy-L-kynurenine + H+ => 3-hydroxykynurenamine + CO2 in the cytosol. MAR08091 (EC 4.1.1.28), encoded by DDC. MetaNetX MNXR94906. Closed in the default model.
- 3-hydroxykynurenamine + O2 => 4,8-dihydroxyquinoline + H+ + H2O2 + NH3 in the cytosol. MAR08092 (EC 1.4.3.4), encoded by MAOB or MAOA. KEGG R04907; MetaNetX MNXR94907. Closed in the default model.
- H2O + indole-3-acetaldehyde + NAD+ => 2 H+ + indoleacetate + NADH in the mitochondria. MAR08563 (EC 1.2.1.4, 1.2.1.5), encoded by ALDH2 or ALDH1B1 or ALDH7A1. KEGG R02678; MetaNetX MNXR95744. Closed in the default model.
- AKG + kynurenine => 4-(2-aminophenyl)-2,4-dioxobutanoate + glutamate in the cytosol. MAR08564 (EC 2.6.1.7), encoded by AADAT or KYAT3 or KYAT1. MetaNetX MNXR100948. Closed in the default model.
- 4-(2-aminophenyl)-2,4-dioxobutanoate => 4-hydroxy-2-quinolinecarboxylic acid + H2O in the cytosol. MAR08565, no gene assigned. KEGG R03445; MetaNetX MNXR100949. Closed in the default model.
- H+ + melatonin + NADPH + O2 => 6-hydroxymelatonin + H2O + NADP+ in the cytosol. MAR08566 (EC 1.14.14.1), encoded by CYP1B1 or CYP1A1 or CYP1A2 or CYP2C19. MetaNetX MNXR101458.
- H2O + melatonin <=> 6-hydroxymelatonin + 2 H+ in the cytosol. RE2426C (EC 3.4.21.59), no gene assigned. PMID 12044950. MetaNetX MNXR103669.
- 4 H+ + 3 melatonin + 4 O2- => 3 formyl-N-acetyl-5-methoxykynurenamine + 2 H2O in the cytosol. RE2439C (EC 2.5.1.18), no gene assigned. PMID 12044950. MetaNetX MNXR103673.
- H2O + melatonin => H+ + melatonin radical in the cytosol. RE2601C (EC 3.4.15.1), no gene assigned. PMID 12044950. Closed in the default model.
- melatonin radical => cyclic-3-hydroxymelatonin + H+ in the cytosol. RE2746C, no gene assigned. PMID 12044950. Closed in the default model.

Genes: HADHA, EHHADH, ECHS1, HSD17B10, HADH, ACAT1, DDC, MAOB, MAOA, ALDH2, ALDH1B1, ALDH7A1, AADAT, KYAT3, KYAT1, CYP1B1, CYP1A1, CYP1A2, CYP2C19

Subsystem: Tryptophan metabolism